AGORA2 Escherichia coli LF82: genome-scale metabolic model of Escherichia coli LF82 (version 2.01)
AGORA2 reconstructs the metabolism of human-associated microbes: drafts from KBase/ModelSEED refined with the DEMETER pipeline (Heinken et al. 2023, PMID 36658342).

The model has 3577 reactions, 3109 metabolites and 1455 genes. Metabolites by compartment: cytosol 2005, extracellular space 552, periplasm 552.

Subsystems (reactions, genes):
- Transport, periplasmatic: 1139, 0
- Exchange/demand reaction: 572, 111
- Glycerophospholipid metabolism: 205, 82
- Drug metabolism: 182, 4
- Fatty acid synthesis: 133, 15
- Nucleotide interconversion: 86, 76
- Arginine and proline metabolism: 45, 71
- Reactions with no subsystem: 41, 19
- Cell wall biosynthesis: 39, 36
- Glycolysis/gluconeogenesis: 38, 77
- Xenobiotics metabolism: 36, 45
- Pyruvate metabolism: 34, 86
- Valine, leucine, and isoleucine metabolism: 32, 37
- Pentose and glucuronate interconversions: 31, 59
- Pentose phosphate pathway: 31, 49
- Lipopolysaccharide biosynthesis: 31, 33
- Methionine and cysteine metabolism: 30, 43
- Folate metabolism: 29, 32
- Fructose and mannose metabolism: 29, 62
- Ubiquinone and other terpenoid-quinone biosynthesis: 28, 17
- Citric acid cycle: 26, 48
- Starch and sucrose metabolism: 26, 29
- Flavonoid, isoflavonoid, and polyphenol metabolism: 24, 23
- Glycine, serine, alanine, and threonine metabolism: 23, 45
- Pyrimidine synthesis: 23, 20
- Lysine metabolism: 21, 25
- Fatty acid oxidation: 21, 23
- Vitamin B12 metabolism: 21, 16
- Glyoxylate and dicarboxylate metabolism: 20, 48
- NAD metabolism: 20, 30
- Terpenoid backbone biosynthesis: 20, 18
- Phenylalanine metabolism: 20, 26
- Biotin metabolism: 19, 13
- Aminosugar metabolism: 19, 31
- Tryptophan metabolism: 18, 28
- Peptide metabolism: 18, 10
- Propanoate metabolism: 17, 37
- Purine catabolism: 17, 28
- Pyrimidine catabolism: 16, 21
- Miscellaneous: 16, 32
- Vitamin B2 metabolism: 16, 25
- Histidine metabolism: 16, 20
- Vitamin B6 metabolism: 15, 22
- Sulfur metabolism: 15, 22
- Thiamine metabolism: 15, 23
- Galactose metabolism: 15, 24
- CoA synthesis: 13, 11
- Purine synthesis: 13, 13
- Sphingolipid metabolism: 13, 7
- Inositol phosphate metabolism: 13, 11
- Glutathione metabolism: 12, 22
- Glutamate metabolism: 12, 20
- Alanine and aspartate metabolism: 12, 18
- Butanoate metabolism: 10, 11
- Tyrosine metabolism: 9, 23
- Heme synthesis: 9, 12
- Ascorbate and aldarate metabolism: 8, 11
- Beta-alanine metabolism: 8, 20
- Urea cycle: 8, 18
- N-glycan degradation: 8, 8
- Nucleotide sugar metabolism: 7, 16
- Bile acid metabolism: 6, 2
- Others: 6, 8
- Methane metabolism: 5, 8
- Plant polysaccharide degradation: 5, 4
- Cholesterol metabolism: 5, 6
- O-glycan degradation: 5, 3
- Unassigned: 5, 10
- Aminobenzoate degradation: 4, 7
- Nucleotide salvage pathway: 4, 6
- Phenylpropanoid biosynthesis: 4, 2
- Squalene and cholesterol synthesis: 4, 7
- Primary amine metabolism: 4, 6
- Geraniol degradation: 4, 9
- Nitrogen metabolism: 4, 4
- Vitamin A metabolism: 4, 15
- Zeatin biosynthesis: 3, 3
- Fluorobenzoate degradation: 3, 1
- Benzoate degradation: 3, 2
- Steroid metabolism: 3, 5
- Tetrahydrobiopterin metabolism: 3, 2
- Fatty acid biosynthesis: 3, 2
- Taurine and hypotaurine metabolism: 3, 7
- ROS detoxification: 3, 8
- Toluene degradation: 2, 3
- Atrazine degradation: 2, 2
- Oxidative phosphorylation: 2, 3
- Biosynthesis of siderophore group nonribosomal peptides: 2, 5
- Diterpenoid biosynthesis: 2, 1
- tRNA Charging: 2, 3
- Bile acid synthesis: 2, 14
- Histone phosphorylation: 2, 5
- Limonene and pinene degradation: 2, 3
- Naphthalene degradation: 2, 4
- CoA catabolism: 2, 3
- Isoquinoline alkaloid biosynthesis: 2, 2
- Selenoamino acid metabolism: 2, 6
- Carbon fixation pathways in prokaryotes: 1, 4
- Glycine, serine and threonine metabolism: 1, 1
- Ether lipid metabolism: 1, 1
- Transport, extracellular: 1, 0
- C5-branched dibasic acid metabolism: 1, 2
- Nicotine degradation: 1, 1
- Heparan sulfate degradation: 1, 1
- Inorganic ion metabolism: 1, 1
- Glycosphingolipid metabolism: 1, 1
- Arachidonic acid metabolism: 1, 2
- D-Arginine and D-ornithine metabolism: 1, 2
- Cyanoamino acid metabolism: 1, 3
- Lipoate metabolism: 1, 2
- Phosphatidylinositol phosphate metabolism: 1, 1
- Carbon fixation in photosynthetic organisms: 1, 1